Nucleotide metabolism in Arabidopsis thaliana
Subsystem of Model Exported from COBRA Toolbox (emilpaulitz/PCM), a genome-scale metabolic model of Arabidopsis thaliana. It holds 48 reactions and 67 genes.

reaction | equation | compartment | EC | gene rule | PMID
R01083: N6-(1,2-dicarboxyethyl)AMP AMP-lyase (fumarate-forming) | adenylo-succinate → Adenosine 5-monophosphate + Fumarate | chloroplast | 4.3.2.2 | lcl_NC_003070.9_prot_NP_001185144.1_6383 or lcl_NC_003070.9_prot_NP_174855.2_6382 or lcl_NC_003075.7_prot_NP_193579.2_3161 | -
R00127: ATP:AMP phosphotransferase | Adenosine 5-triphosphate + Adenosine 5-monophosphate ⇌ 2 Adenosine 5-diphosphate | chloroplast | 2.7.4.3 | AT5G35170 or lcl_NC_003076.8_prot_NP_001031966.1_5000 or lcl_NC_003076.8_prot_NP_198367.2_4999 | -
R00331: ATP:nucleoside-diphosphate phosphotransferase | Adenosine 5-triphosphate + H+, proton + NDP ⇌ Adenosine 5-diphosphate + Nucleoside triphosphate | chloroplast | 2.7.4.6 | NDPK2 or lcl_NC_003075.7_prot_NP_001190817.1_4229 or lcl_NC_003075.7_prot_NP_192839.1_1559 or lcl_NC_003075.7_prot_NP_567690.1_4233 or lcl_NC_003076.8_prot_NP_568970.2_10125 | -
R00722: ATP:IDP phosphotransferase | Adenosine 5-triphosphate + H+, proton + IDP ⇌ Adenosine 5-diphosphate + ITP | chloroplast | 2.7.4.6 | NDPK2 or lcl_NC_003075.7_prot_NP_001190817.1_4229 or lcl_NC_003075.7_prot_NP_192839.1_1559 or lcl_NC_003075.7_prot_NP_567690.1_4233 or lcl_NC_003076.8_prot_NP_568970.2_10125 | -
R00158: ATP:UMP phosphotransferase | Adenosine 5-triphosphate + Uridine 5-phosphate ⇌ Adenosine 5-diphosphate + Uridine diphosphate | chloroplast | 2.7.4.14, 2.7.4.22 | AT3G18680 or lcl_NC_003074.8_prot_NP_001327269.1_3487 or lcl_NC_003074.8_prot_NP_188498.1_3488 | -
R01547: ATP:dAMP phosphotransferase | Adenosine 5-triphosphate + dAMP ⇌ Adenosine 5-diphosphate + dADP | chloroplast | 2.7.4.3 | AT5G35170 or lcl_NC_003071.7_prot_NP_181262.1_5424 or lcl_NC_003071.7_prot_NP_850314.1_5812 or lcl_NC_003076.8_prot_NP_001031966.1_5000 or lcl_NC_003076.8_prot_NP_001330051.1_7230 or lcl_NC_003076.8_prot_NP_198367.2_4999 or lcl_NC_003076.8_prot_NP_199595.1_7229 | -
R02093: ATP:dTDP phosphotransferase | Adenosine 5-triphosphate + H+, proton + dTDP ⇌ Adenosine 5-diphosphate + dTTP | chloroplast | 2.7.4.6 | NDPK2 or lcl_NC_003075.7_prot_NP_001190817.1_4229 or lcl_NC_003075.7_prot_NP_192839.1_1559 or lcl_NC_003075.7_prot_NP_567690.1_4233 or lcl_NC_003076.8_prot_NP_568970.2_10125 | -
R02326: ATP:dCDP phosphotransferase | Adenosine 5-triphosphate + H+, proton + dCDP ⇌ Adenosine 5-diphosphate + dCTP | chloroplast | 2.7.4.6 | NDPK2 or lcl_NC_003075.7_prot_NP_001190817.1_4229 or lcl_NC_003075.7_prot_NP_192839.1_1559 or lcl_NC_003075.7_prot_NP_567690.1_4233 or lcl_NC_003076.8_prot_NP_568970.2_10125 | -
R02331: ATP:dUDP phosphotransferase | Adenosine 5-triphosphate + dUDP ⇌ Adenosine 5-diphosphate + dUTP | chloroplast | 2.7.4.6 | NDPK2 or lcl_NC_003075.7_prot_NP_001190817.1_4229 or lcl_NC_003075.7_prot_NP_192839.1_1559 or lcl_NC_003075.7_prot_NP_567690.1_4233 or lcl_NC_003076.8_prot_NP_568970.2_10125 | -
R03530: ATP:dIDP phosphotransferase | Adenosine 5-triphosphate + H+, proton + dIDP ⇌ Adenosine 5-diphosphate + dITP | chloroplast | 2.7.4.6 | NDPK2 or lcl_NC_003075.7_prot_NP_001190817.1_4229 or lcl_NC_003075.7_prot_NP_192839.1_1559 or lcl_NC_003075.7_prot_NP_567690.1_4233 or lcl_NC_003076.8_prot_NP_568970.2_10125 | -
R00332: ATP:GMP phosphotransferase | Adenosine 5-triphosphate + GMP ⇌ Adenosine 5-diphosphate + Guanosine diphosphate + 2 H+, proton | chloroplast | 2.7.4.8 | lcl_NC_003074.8_prot_NP_566276.1_1061 | -
R00512: ATP:CMP phosphotransferase | Adenosine 5-triphosphate + Cytidine 5-monophosphate ⇌ Adenosine 5-diphosphate + CDP | chloroplast | 2.7.4.14, 2.7.4.25 | - | -
R00570: ATP:CDP phosphotransferase | Adenosine 5-triphosphate + CDP → Adenosine 5-diphosphate + Cytidine triphosphate | chloroplast | 2.7.4.6 | NDPK2 or lcl_NC_003075.7_prot_NP_001190817.1_4229 or lcl_NC_003075.7_prot_NP_192839.1_1559 or lcl_NC_003075.7_prot_NP_567690.1_4233 or lcl_NC_003076.8_prot_NP_568970.2_10125 | -
R01857: ATP:dGDP phosphotransferase | Adenosine 5-triphosphate + H+, proton + dGDP → Adenosine 5-diphosphate + dGTP | chloroplast | 2.7.4.6 | NDPK2 or lcl_NC_003075.7_prot_NP_001190817.1_4229 or lcl_NC_003075.7_prot_NP_192839.1_1559 or lcl_NC_003075.7_prot_NP_567690.1_4233 or lcl_NC_003076.8_prot_NP_568970.2_10125 | -
R02094: ATP:dTMP phosphotransferase | Adenosine 5-triphosphate + H+, proton + dTMP → Adenosine 5-diphosphate + dTDP | chloroplast | 2.7.4.12, 2.7.4.9 | ZEU1 | -
R01567: ATP:thymidine 5'-phosphotransferase | Adenosine 5-triphosphate + H+, proton + Thymidine → Adenosine 5-diphosphate + dTMP | chloroplast | 2.7.1.145, 2.7.1.21 | TK1b | -
R02099: ATP:deoxyuridine 5'-phosphotransferase | Adenosine 5-triphosphate + H+, proton + Deoxyuridine → Adenosine 5-diphosphate + dUMP | chloroplast | 2.7.1.145, 2.7.1.21 | TK1b | -
R01130: IMP:NAD+ oxidoreductase | H2O, water + NAD+ + H+, proton + Inosine 5-Monophosphate ⇌ NADH + Xanthosine 5'-phosphate | chloroplast | 1.1.1.205 | - | -
R02719: xanthosine 5'-phosphate phosphohydrolase | H2O, water + Xanthosine 5'-phosphate → Orthophosphate + 2 H+, proton + Xanthosine | chloroplast | 3.1.3.5 | lcl_NC_003076.8_prot_NP_199707.2_7457 | -
R02100: dUTP nucleotidohydrolase | H2O, water + H+, proton + dUTP → Diphosphate, Pyrophosphate + dUMP | chloroplast | 3.6.1.23 | unknown gene | -
R00190: AMP:diphosphate phospho-D-ribosyltransferase | Diphosphate, Pyrophosphate + Adenosine 5-monophosphate ⇌ 5-Phosphoribosyl 1-pyrophosphate + Adenine | chloroplast | 2.4.2.7 | APT1 or lcl_NC_003070.9_prot_NP_001185104.1_4998 or lcl_NC_003070.9_prot_NP_001323015.1_5000 or lcl_NC_003070.9_prot_NP_564284.1_4999 or lcl_NC_003070.9_prot_NP_849714.1_5001 | -
R01561: adenosine:phosphate alpha-D-ribosyltransferase | Orthophosphate + 2 H+, proton + Adenosine ⇌ Adenine + alpha-D-Ribose 1-phosphate | chloroplast | 2.4.2.1 | Potri.001G272700 or Potri.015G038800 or Potri.006G095000 or Potri.005G239900 or Potri.003G126800 or Potri.012G047600 or Potri.001G464400 or Potri.002G167800 or Potri.016G107300 or Potri.009G040200 or Potri.001G104600 or Potri.003G125400 or Potri.016G109300 or Potri.001G272800 or Potri.001G106100 or Potri.011G162500 or Potri.016G033200 or Potri.001G246900 or Potri.009G067200 or Potri.014G094900 or Potri.002G021800 or Potri.009G067100 or Potri.006G035400 | -
R00966: UMP:diphosphate phospho-alpha-D-ribosyltransferase | Diphosphate, Pyrophosphate + Uridine 5-phosphate ⇌ Uracil + 5-Phosphoribosyl 1-pyrophosphate | chloroplast | 2.4.2.9 | lcl_NC_003074.8_prot_NP_190958.1_7627 or lcl_NC_003074.8_prot_NP_850699.1_7628 | -
R01560: adenosine aminohydrolase | H2O, water + H+, proton + Adenosine → Ammonia + Inosine | chloroplast | 3.5.4.4 | Potri.011G000100 | -
R01863: inosine:phosphate alpha-D-ribosyltransferase | Orthophosphate + 2 H+, proton + Inosine → alpha-D-Ribose 1-phosphate + Hypoxanthine | chloroplast | 2.4.2.1 | Potri.001G272700 or Potri.015G038800 or Potri.006G095000 or Potri.005G239900 or Potri.003G126800 or Potri.012G047600 or Potri.001G464400 or Potri.002G167800 or Potri.016G107300 or Potri.009G040200 or Potri.001G104600 or Potri.003G125400 or Potri.016G109300 or Potri.001G272800 or Potri.001G106100 or Potri.011G162500 or Potri.016G033200 or Potri.001G246900 or Potri.009G067200 or Potri.014G094900 or Potri.002G021800 or Potri.009G067100 or Potri.006G035400 | -
R01770: inosine ribohydrolase | H2O, water + Inosine → D-Ribose + Hypoxanthine | chloroplast | 3.2.2.1, 3.2.2.2 | Potri.007G144600 or Potri.013G028500 or Potri.010G027000 or Potri.008G197400 or Potri.008G197500 | -
R01878: cytidine aminohydrolase | H2O, water + H+, proton + Cytidine → Ammonia + Uridine | chloroplast | 3.5.4.5 | Potri.006G150600 or Potri.018G066400 | -
R00964: ATP:uridine 5'-phosphotransferase | Adenosine 5-triphosphate + Uridine → Adenosine 5-diphosphate + H+, proton + Uridine 5-phosphate | chloroplast | 2.7.1.213, 2.7.1.48 | lcl_NC_003074.8_prot_NP_189355.1_5085 or lcl_NC_003076.8_prot_NP_198903.1_5908 | -
R11635: UTP:formate 2'-oxidoreductase | Formate + Uridine triphosphate + H+, proton → H2O, water + CO2, carbon dioxide + dUTP | chloroplast | 1.1.98.6 | - | -
R00087: ATP pyrophosphohydrolase | H2O, water + Adenosine 5-triphosphate → Diphosphate, Pyrophosphate + Adenosine 5-monophosphate + H+, proton | chloroplast | - | - | -
R00183: adenosine 5'-monophosphate phosphohydrolase | H2O, water + Adenosine 5-monophosphate → Orthophosphate + Adenosine | chloroplast | 3.1.3.5 | lcl_NC_003076.8_prot_NP_199707.2_7457 | -
R00181: AMP aminohydrolase | H2O, water + Adenosine 5-monophosphate + H+, proton → Ammonia + Inosine 5-Monophosphate | chloroplast | 3.5.4.17, 3.5.4.6 | Potri.006G102000 or Potri.016G119300 or Potri.010G034800 | -
R01126: inosine 5'-monophosphate phosphohydrolase | H2O, water + Inosine 5-Monophosphate → Orthophosphate + Inosine | chloroplast | 3.1.3.5, 3.1.3.99 | lcl_NC_003076.8_prot_NP_199707.2_7457 | -
R02147: guanosine:phosphate alpha-D-ribosyltransferase | Orthophosphate + 2 H+, proton + Guanosine → alpha-D-Ribose 1-phosphate + Guanine | chloroplast | 2.4.2.1, 2.4.2.15 | Potri.001G272700 or Potri.015G038800 or Potri.006G095000 or Potri.005G239900 or Potri.003G126800 or Potri.012G047600 or Potri.001G464400 or Potri.002G167800 or Potri.016G107300 or Potri.009G040200 or Potri.001G104600 or Potri.003G125400 or Potri.016G109300 or Potri.001G272800 or Potri.001G106100 or Potri.011G162500 or Potri.016G033200 or Potri.001G246900 or Potri.009G067200 or Potri.014G094900 or Potri.002G021800 or Potri.009G067100 or Potri.006G035400 | -
R01228: ATP:guanosine 5'-phosphotransferase | Adenosine 5-triphosphate + H+, proton + Guanosine → Adenosine 5-diphosphate + GMP | chloroplast | 2.7.1.73 | - | -
R01227: guanosine 5'-monophosphate phosphohydrolase | H2O, water + GMP → Orthophosphate + 2 H+, proton + Guanosine | chloroplast | 3.1.3.5 | lcl_NC_003076.8_prot_NP_199707.2_7457 | -
R02485: deoxycytidine aminohydrolase | H2O, water + H+, proton + Deoxycytidine → Ammonia + Deoxyuridine | chloroplast | 3.5.4.5 | Potri.006G150600 or Potri.018G066400 | -
R01663: dCMP aminohydrolase | H2O, water + H+, proton + dCMP → Ammonia + dUMP | chloroplast | 3.5.4.12 | Potri.012G097800 or Potri.015G096400 | -
R00511: cytidine-5'-monophosphate phosphohydrolase | H2O, water + Cytidine 5-monophosphate → Orthophosphate + Cytidine | chloroplast | 3.1.3.5, 3.1.3.91 | lcl_NC_003076.8_prot_NP_199707.2_7457 | -
R00513: ATP:cytidine 5'-phosphotransferase | Adenosine 5-triphosphate + Cytidine → Adenosine 5-diphosphate + Cytidine 5-monophosphate + H+, proton | chloroplast | 2.7.1.213, 2.7.1.48 | lcl_NC_003074.8_prot_NP_189355.1_5085 or lcl_NC_003076.8_prot_NP_198903.1_5908 | -
R00517: GTP:cytidine 5'-phosphotransferase | Guanosine triphosphate + Cytidine → Guanosine diphosphate + Cytidine 5-monophosphate + H+, proton | chloroplast | 2.7.1.48 | lcl_NC_003074.8_prot_NP_189355.1_5085 or lcl_NC_003076.8_prot_NP_198903.1_5908 | -
R00330: ATP:GDP phosphotransferase | Adenosine 5-triphosphate + Guanosine diphosphate → Adenosine 5-diphosphate + Guanosine triphosphate | chloroplast | 2.7.4.6 | NDPK2 or lcl_NC_003075.7_prot_NP_001190817.1_4229 or lcl_NC_003075.7_prot_NP_192839.1_1559 or lcl_NC_003075.7_prot_NP_567690.1_4233 or lcl_NC_003076.8_prot_NP_568970.2_10125 | -
R00968: GTP:uridine 5'-phosphotransferase | Guanosine triphosphate + Uridine → Guanosine diphosphate + H+, proton + Uridine 5-phosphate | chloroplast | 2.7.1.48 | lcl_NC_003074.8_prot_NP_189355.1_5085 or lcl_NC_003076.8_prot_NP_198903.1_5908 | -
R00963: uridine 5'-monophosphate phosphohydrolase | H2O, water + Uridine 5-phosphate → Orthophosphate + Uridine | chloroplast | 3.1.3.5 | lcl_NC_003076.8_prot_NP_199707.2_7457 | -
R02325: dCTP aminohydrolase | H2O, water + dCTP → Ammonia + 3 H+, proton + dUTP | chloroplast | 3.5.4.13 | - | -
R01230: xanthosine-5'-phosphate:ammonia ligase (AMP-forming) | Adenosine 5-triphosphate + Ammonia + Xanthosine 5'-phosphate → Diphosphate, Pyrophosphate + Adenosine 5-monophosphate + 2 H+, proton + GMP | chloroplast | 6.3.5.2 | - | -
R01137: ATP:dADP phosphotransferase | Adenosine 5-triphosphate + dADP → Adenosine 5-diphosphate + dATP | chloroplast | 2.7.4.6 | NDPK2 or lcl_NC_003075.7_prot_NP_001190817.1_4229 or lcl_NC_003075.7_prot_NP_192839.1_1559 or lcl_NC_003075.7_prot_NP_567690.1_4233 or lcl_NC_003076.8_prot_NP_568970.2_10125 | -
R00156: ATP:UDP phosphotransferase | Adenosine 5-triphosphate + Uridine diphosphate → Adenosine 5-diphosphate + Uridine triphosphate | chloroplast | 2.7.4.6 | NDPK2 or lcl_NC_003075.7_prot_NP_001190817.1_4229 or lcl_NC_003075.7_prot_NP_192839.1_1559 or lcl_NC_003075.7_prot_NP_567690.1_4233 or lcl_NC_003076.8_prot_NP_568970.2_10125 | -